AGORA2 Mycobacterium abscessus 4S 0206: Citric acid cycle
Organism: Mycobacterium abscessus 4S 0206
23 reactions and 28 genes.
Reactions are grouped by the subsystem they have in other AGORA2 strains.

- Citrate <=> cis-Aconitate + H2O in the cytoplasm. aconitase (half-reaction A, Citrate hydro-lyase) (EC 4.2.1.3), encoded by HJ80_RS11095 and HJ80_RS11095.
- cis-Aconitate + H2O <=> Isocitrate in the cytoplasm. aconitase (half-reaction B, Isocitrate hydro-lyase) (EC 4.2.1.3), encoded by HJ80_RS11095 and HJ80_RS11095.
- Isocitrate + NADP+ => 2-Oxoglutarate + CO2 + NADPH in the cytoplasm. Isocitrate Dehydrogenase (NADP) (EC 1.1.1.42), encoded by 1001723.3.3463_10.peg or 1001723.3.3463_10.peg.
- CO2 + Reduced ferredoxin + Succinyl-CoA <=> 2-Oxoglutarate + CoA + Oxidized ferredoxin + H+ in the cytoplasm. 2-oxoglutarate synthase (rev) (EC 1.2.7.3), encoded by 1001723.3.811_14.peg or 1001723.3.812_15.peg.
- 2-Oxoglutarate + H+ + Thiamine diphosphate => 3-Carboxy-1-hydroxypropyl-ThPP + CO2 in the cytoplasm. 2-oxoglutarate dehydrogenase (EC 1.2.4.2), encoded by 1001723.3.613_11.peg.
- 3-Carboxy-1-hydroxypropyl-ThPP + lipoamide <=> S-Succinyldihydrolipoamide + Thiamine diphosphate in the cytoplasm. 3-Carboxy-1-hydroxypropyl-ThPP:lipoamide (EC 1.2.4.2), encoded by 1001723.3.613_11.peg.
- Isocitrate => glyoxylate + Succinate in the cytoplasm. Isocitrate lyase (EC 4.1.3.1), encoded by 1001723.3.3876_41.peg.
- FAD + Succinate => FADH2 + Fumarate in the cytoplasm. succinate dehydrogenase, encoded by HJ80_RS06295 or HJ80_RS06290 or ((HJ80_RS06280 or HJ80_RS02460) and (HJ80_RS02465 or HJ80_RS06285) and unknown gene).
- Fumarate + Menaquinol 8 => Menaquinone 8 + Succinate in the cytoplasm. fumarate reductase (EC 1.3.99.1), encoded by 1001723.3.3452_22.peg or 1001723.3.3453_23.peg or 1001723.3.4254_22.peg or 1001723.3.4255_23.peg.
- L-malate + Menaquinone 8 => Menaquinol 8 + Oxaloacetate in the cytoplasm. Malate dehydrogenase (menaquinone 8 as acceptor) (EC 1.1.5.4), encoded by 1001723.3.2392_40.peg or 1001723.3.2860_40.peg.
- Citrate + CoA + H+ <=> Acetyl-CoA + H2O + Oxaloacetate in the cytoplasm. Oxaloacetate synthase, reversible (EC 2.3.3.1, 2.3.3.3, 4.1.3.7), encoded by 1001723.3.167.peg or 1001723.3.179.peg.
- ATP + Oxaloacetate <=> ADP + CO2 + Phosphoenolpyruvate in the cytoplasm. phosphoenolpyruvate carboxykinase (EC 4.1.1.49), no gene assigned.
- Menaquinone 8 + Succinate => Fumarate + Menaquinol 8 in the cytoplasm. succinate dehydrogenase (irreversible) (menaquinone8), encoded by 1001723.3.3450_29.peg or 1001723.3.3451_33.peg.
- 2-Demethylmenaquinol 8 + Fumarate => 2-Demethylmenaquinone 8 + Succinate in the cytoplasm. fumarate reductase (EC 1.3.99.1), encoded by 1001723.3.3452_22.peg or 1001723.3.3453_23.peg or 1001723.3.4254_22.peg or 1001723.3.4255_23.peg.
- Ubiquinone-8 + Succinate => Fumarate + Ubiquinol-8 in the cytoplasm. succinate dehydrogenase (irreversible) (EC 1.3.5.2), encoded by 1001723.3.3450_29.peg or 1001723.3.3451_33.peg.
- Fumarate + Ubiquinol-8 => Ubiquinone-8 + Succinate in the cytoplasm. fumarate reductase (EC 1.3.99.1), no gene assigned.
- ATP + CoA + Succinate <=> ADP + phosphate + Succinyl-CoA in the cytoplasm. succinyl-CoA synthetase (ADP-forming) (EC 6.2.1.5), encoded by 1001723.3.290_21.peg or 1001723.3.291_20.peg.
- dihydrolipoamide + Succinyl-CoA => S-Succinyldihydrolipoamide + CoA in the cytoplasm. succinyl-CoA:enzyme N6-(dihydrolipoyl)lysine S-succinyltransferase, irreversible, encoded by 1001723.3.613_11.peg.
- Fumarate + H2O <=> L-malate in the cytoplasm. Fumarase (EC 4.2.1.2), encoded by 1001723.3.473_36.peg.
- FAD + L-malate => FADH2 + Oxaloacetate in the cytoplasm. (S)-Malate:FAD oxidoreductase, irreversible, encoded by HJ80_RS09070 or HJ80_RS11330.
- L-malate + Ubiquinone-8 => Oxaloacetate + Ubiquinol-8 in the cytoplasm. Malate dehydrogenase (ubiquinone 8 as acceptor) (EC 1.1.5.4), encoded by 1001723.3.2392_40.peg or 1001723.3.2860_40.peg.
- L-malate + NAD+ => CO2 + NADH + Pyruvate in the cytoplasm. malic enzyme (NAD) (EC 1.1.1.38), encoded by HJ80_RS19985.
- FADH2 + Ubiquinone-8 <=> FAD + Ubiquinol-8 in the cytoplasm. succinate dehyrdogenase (EC 1.3.99.1), encoded by ((HJ80_RS06285 or HJ80_RS02465) and (HJ80_RS02460 or HJ80_RS06280)) or HJ80_RS06295 or HJ80_RS06290.

Genes: 1001723.3.613_11.peg, HJ80_RS11095, 1001723.3.3452_22.peg, 1001723.3.3453_23.peg, 1001723.3.4254_22.peg, 1001723.3.4255_23.peg, 1001723.3.473_36.peg, 1001723.3.3463_10.peg, 1001723.3.3876_41.peg, HJ80_RS09070, HJ80_RS11330, 1001723.3.2392_40.peg, 1001723.3.2860_40.peg, HJ80_RS19985, 1001723.3.167.peg, 1001723.3.179.peg, 1001723.3.811_14.peg, 1001723.3.812_15.peg, HJ80_RS06295, HJ80_RS06290, HJ80_RS06280, HJ80_RS02460, HJ80_RS02465, HJ80_RS06285, 1001723.3.3450_29.peg, 1001723.3.3451_33.peg, 1001723.3.290_21.peg, 1001723.3.291_20.peg